A KEGG organism pathway
Organism: Paenibacillus sp. S25 (Prokaryotes > Bacteria > Bacilli > Paenibacillus)
Projected from a reference pathway through KEGG orthologs, so not all of it need apply to this organism.
Only part of this genome's gene assignments is listed here.

Reaction sequence 1 (genes listed for only part of it)
Step 1: IMP => N6-(1,2-Dicarboxyethyl)-AMP. GTP + IMP + L-Aspartate <=> GDP + Orthophosphate + N6-(1,2-Dicarboxyethyl)-AMP (R01135, EC 6.3.4.4). Catalysed by adenylosuccinate synthase: purA (KAI37_05273).
Step 2: N6-(1,2-Dicarboxyethyl)-AMP => AMP. N6-(1,2-Dicarboxyethyl)-AMP <=> Fumarate + AMP (R01083, EC 4.3.2.2). Catalysed by adenylosuccinate lyase: purB (KAI37_00785).
Step 3: AMP <=> ADP. Reaction R00127 or R00333.
Step 4: ADP <=> ATP. Reaction R00331.

Further reactions
  5'-Phosphoribosyl-N-formylglycinamide => 2-(Formamido)-N1-(5'-phosphoribosyl)acetamidine. ATP + 5'-Phosphoribosyl-N-formylglycinamide + L-Glutamine + H2O <=> ADP + Orthophosphate + 2-(Formamido)-N1-(5'-phosphoribosyl)acetamidine + L-Glutamate (R04463, EC 6.3.5.3). Catalysed by phosphoribosylformylglycinamidine synthase subunit PurL: purL (KAI37_00790).
  2-(Formamido)-N1-(5'-phosphoribosyl)acetamidine => Aminoimidazole ribotide. ATP + 2-(Formamido)-N1-(5'-phosphoribosyl)acetamidine <=> ADP + Orthophosphate + Aminoimidazole ribotide (R04208, EC 6.3.3.1). Catalysed by phosphoribosylformylglycinamidine cyclo-ligase: purM (KAI37_00793).
  1-(5'-Phosphoribosyl)-5-amino-4-(N-succinocarboxamide)-imidazole <=> 1-(5'-Phosphoribosyl)-5-amino-4-imidazolecarboxamide. 1-(5'-Phosphoribosyl)-5-amino-4-(N-succinocarboxamide)-imidazole <=> Fumarate + 1-(5'-Phosphoribosyl)-5-amino-4-imidazolecarboxamide (R04559, EC 4.3.2.2). Catalysed by adenylosuccinate lyase: purB.
  Xanthosine 5'-phosphate => GMP. ATP + Xanthosine 5'-phosphate + Ammonia <=> AMP + Diphosphate + GMP (R01230, EC 6.3.5.2). Catalysed by GMP synthase (glutamine-hydrolysing): guaA (KAI37_00764).
  Xanthosine 5'-phosphate => GMP. ATP + Xanthosine 5'-phosphate + L-Glutamine + H2O <=> AMP + Diphosphate + GMP + L-Glutamate (R01231, EC 6.3.5.2). Catalysed by GMP synthase (glutamine-hydrolysing): guaA.
  Hypoxanthine => IMP. IMP + Diphosphate <=> Hypoxanthine + 5-Phospho-alpha-D-ribose 1-diphosphate (R01132, EC 2.4.2.8). Catalysed by hypoxanthine phosphoribosyltransferase: hpt (KAI37_00057).
  Deoxyadenosine => dAMP. ATP + Deoxyadenosine <=> ADP + dAMP (R02089, EC 2.7.1.76). Catalysed by deoxyadenosine/deoxycytidine kinase: dck (KAI37_00880).
  Xanthine => Xanthosine 5'-phosphate. Xanthosine 5'-phosphate + Diphosphate <=> Xanthine + 5-Phospho-alpha-D-ribose 1-diphosphate (R02142, EC 2.4.2.8). Catalysed by hypoxanthine phosphoribosyltransferase: hpt.
  Guanine => GMP. GMP + Diphosphate <=> Guanine + 5-Phospho-alpha-D-ribose 1-diphosphate (R01229, EC 2.4.2.8). Catalysed by hypoxanthine phosphoribosyltransferase: hpt.
  N6-Succino-2-amino-2'-deoxyadenylate => dZMP. N6-Succino-2-amino-2'-deoxyadenylate <=> dZMP + Fumarate (R12851, EC 4.3.2.2). Catalysed by adenylosuccinate lyase: purB.
  GTP => Guanosine 3'-diphosphate 5'-triphosphate. ATP + GTP <=> AMP + Guanosine 3'-diphosphate 5'-triphosphate (R00429, EC 2.7.6.5). Catalysed by GTP diphosphokinase / guanosine-3',5'-bis(diphosphate) 3'-diphosphatase: relA (KAI37_03974).
  Guanosine 3',5'-bis(diphosphate) <=> GDP. Guanosine 3',5'-bis(diphosphate) + H2O <=> GDP + Diphosphate (R00336, EC 3.1.7.2). Catalysed by GTP diphosphokinase / guanosine-3',5'-bis(diphosphate) 3'-diphosphatase: relA.
  alpha-D-Ribose 1-phosphate <=> D-Ribose 5-phosphate (R01057, EC 5.4.2.2). Catalysed by phosphoglucomutase: pgcA (KAI37_04794).
  2',3'-Cyclic AMP => 3'-AMP. 2',3'-Cyclic AMP + H2O <=> 3'-AMP (R03537, EC 3.1.4.16). Catalysed by 2',3'-cyclic-nucleotide 2'-phosphodiesterase: ymdB_2 (KAI37_02014).
  2',3'-Cyclic GMP => Guanosine 3'-phosphate. 2',3'-Cyclic GMP + H2O <=> Guanosine 3'-phosphate (R05135, EC 3.1.4.16). Catalysed by 2',3'-cyclic-nucleotide 2'-phosphodiesterase: ymdB_2.

This pathway is Purine metabolism - Paenibacillus sp. S25.
KEGG pathway pasb00230
Class: Metabolism > Nucleotide metabolism

Modules complete in this genome
  De novo purine biosynthesis, PRPP + glutamine => IMP (M00048)
